Cardiolipin Biosynthesis CL(i-14:0/16:0/i-20:0/24:0) (SMP0687621)

Organism: Rattus norvegicus
Category: Metabolite Pathway / Metabolic
Propagated by homology from SMP0235865

Summary:
Cardiolipin (CL) is an important component of the inner mitochondrial membrane where it constitutes about 20% of the total lipid composition. It is essential for the optimal function of numerous enzymes that are involved in mitochondrial energy metabolism (Wikipedia). Cardiolipin biosynthesis occurs mainly in the mitochondria, but there also exists an alternative synthesis route for CDP-diacylglycerol that takes place in the endoplasmic reticulum. This second route may supplement this pathway. All membrane-localized enzymes are coloured dark green in the image. First, dihydroxyacetone phosphate (or glycerone phosphate) from glycolysis is used by the cytosolic enzyme glycerol-3-phosphate dehydrogenase [NAD(+)] to synthesize sn-glycerol 3-phosphate. Second, the mitochondrial outer membrane enzyme glycerol-3-phosphate acyltransferase esterifies an acyl-group to the sn-1 position of sn-glycerol 3-phosphate to form 1-acyl-sn-glycerol 3-phosphate (lysophosphatidic acid or LPA). Third, the enzyme 1-acyl-sn-glycerol-3-phosphate acyltransferase converts LPA into phosphatidic acid (PA or 1,2-diacyl-sn-glycerol 3-phosphate) by esterifying an acyl-group to the sn-2 position of the glycerol backbone. PA is then transferred to the inner mitochondrial membrane to continue cardiolipin synthesis. Fourth, magnesium-dependent phosphatidate cytidylyltransferase catalyzes the conversion of PA into CDP-diacylglycerol. Fifth, CDP-diacylglycerol--glycerol-3-phosphate 3-phosphatidyltransferase synthesizes phosphatidylglycerophosphate (PGP). Sixth, phosphatidylglycerophosphatase and protein-tyrosine phosphatase dephosphorylates PGP to form phosphatidylglycerol (PG). Last, cardiolipin synthase catalyzes the synthesis of cardiolipin by transferring a phosphatidyl group from a second CDP-diacylglycerol to PG. It requires a divalent metal cation cofactor.

References:
PMID 15057822, PMID 22673903, PMID 15489334, PMID 15632090